Triacylglycerol Degradation TG(18:3(6Z,9Z,12Z)/18:3(9Z,12Z,15Z)/18:2(9Z,12Z)) (SMP0013264, PW014128)

Organism: Arabidopsis thaliana
Category: Metabolite Pathway / Metabolic

Summary
In higher plants, the primary seed storage reserve is triacylglycerol rather than carbohydrates. Thus, triacylglycerol degradation is an important pathway from which plants obtain energy for growth. First, triacylglycerol lipase, an enzyme localized to the oil body (storage vacuole) membrane, catalyzes the conversion of a triglyceride into a 1,2-diglyceride. Second, the predicted enzyme diglyceride lipase (coloured orange in the image) is theorized to catalyze the conversion of a 1,2-diglyceride iinto a 2-acylglycerol. Third, a 2-acylglycerol is spontaneously converted into a 1-monoglyceride. Fourth, acylhydrolase catalyzes the conversion of a 1-monoglyceride into glycerol. Fifth, glycerol kinase catalyzes the conversion of glycerol into glycerol 3-phosphate. Sixth, glycerol-3-phosphate dehydrogenase (coloured dark green in the image), localized to the mitochondrial inner membrane, catalyzes the conversion of glycerol 3-phosphate into glycerone phosphate.

Proteins
glycerol kinase (NHO1, Q9M8L4); acylhydrolase (DSEL, O49523); glycerol 3-phosphate transporter (?, Z0Z000); glycerol-3-phosphate dehydrogenase (SDP6, Q9SS48); diglyceride lipase (?, Z0Z000); triacylglycerol lipase (SDP1, Q9LZA6)

Metabolites
Adenosine diphosphate; Adenosine triphosphate; Alpha-Linolenic acid; DG(18:3(6Z,9Z,12Z)/18:3(9Z,12Z,15Z)/0:0); Gamma-Linolenic acid; Glycerol; Glycerol 3-phosphate; Glycerone phosphate; Hydrogen Ion; Linoleic acid; MG(0:0/18:3(9Z,12Z,15Z)/0:0); MG(18:3(9Z,12Z,15Z)/0:0/0:0); TG(18:3(6Z,9Z,12Z)/18:3(9Z,12Z,15Z)/18:2(9Z,12Z)); Water; an electron-transfer quinone; electron-transfer quinol

Reactions and transport
1. Water + TG(18:3(6Z,9Z,12Z)/18:3(9Z,12Z,15Z)/18:2(9Z,12Z)) => Linoleic acid + Hydrogen Ion + DG(18:3(6Z,9Z,12Z)/18:3(9Z,12Z,15Z)/0:0); catalyst: triacylglycerol lipase (SDP1); EC 3.1.1.3
2. Water + DG(18:3(6Z,9Z,12Z)/18:3(9Z,12Z,15Z)/0:0) => Gamma-Linolenic acid + MG(0:0/18:3(9Z,12Z,15Z)/0:0) + Hydrogen Ion; catalyst: diglyceride lipase (?); EC 3.1.1.34/3.1.1.79
3. MG(0:0/18:3(9Z,12Z,15Z)/0:0) => MG(18:3(9Z,12Z,15Z)/0:0/0:0); spontaneous
4. Water + MG(18:3(9Z,12Z,15Z)/0:0/0:0) => Glycerol + Alpha-Linolenic acid + Hydrogen Ion; catalyst: acylhydrolase (DSEL); EC 3.1.1.23
5. Glycerol + Adenosine triphosphate <=> Adenosine diphosphate + Hydrogen Ion + Glycerol 3-phosphate; catalyst: glycerol kinase (NHO1); EC 2.7.1.30
6. Transport: Glycerol 3-phosphate [Cytosol] => Glycerol 3-phosphate [Mitochondrial Inner Membrane]; transporter: glycerol 3-phosphate transporter (?)
7. Glycerol 3-phosphate + an electron-transfer quinone => Glycerone phosphate + electron-transfer quinol; catalyst: glycerol-3-phosphate dehydrogenase (SDP6); EC 1.1.5.3

Linked pathways
diacylglycerol and triacylglycerol biosynthesis via TG(18:3(6Z,9Z,12Z)/18:3(9Z,12Z,15Z)/18:2(9Z,12Z))

References
PMID 22303259, PMID 21477884, PMID 14756771, PMID 12586344, PMID 11130712, PMID 27862469, PMID 11130713